1263835.4 (emmamglass/Bacterial_Pathogens_GENRE_Database): Porphyrin and chlorophyll metabolism
Organism: Mycoplasmoides pneumoniae MAC
4 reactions and 3 genes.
The model file names no subsystems; reactions are grouped by the subsystem or pathway that their identifiers have in BiGG, VMH, KEGG or MetaCyc, so a group may be only a fragment of its pathway.
Identifiers like kal:KALB_1452 are KEGG genes, often of other species, which seem to stand in for this genome's matching genes.

- Co2+ + Sirohydrochlorin <=> Cobalt-precorrin 2 + 2 H+ in the cytosol. Anaerobic Cobalt Chelatase (EC 4.99.1.3), encoded by kal:KALB_1452.
- tRNA-Glu + ATP + L-Glutamate <=> L-Glutamyl-tRNA-Glu + PPi + AMP + H+ in the cytosol. Glutamate--Trna Ligase (EC 6.1.1.17, 6.1.1.24), encoded by mpj:MPNE_0790.
- Cobalt-precorrin 5B + S-Adenosyl-L-methionine <=> Cobalt-precorrin 6 + S-Adenosyl-homocysteine + H+ in the cytosol. S-Adenosyl-L-Methionine:Cobalt-Precorrin-5B (C1)-Methyltransferase (EC 2.1.1.195), encoded by pth:PTH_0951.
- 3 O2 + 2 ProtoporphyrinogenIX <=> 6 H2O + 2 Protoporphyrin in the cytosol. Protoporphyrinogen-IX:oxygen oxidoreductase (EC 1.3.3.4), no gene assigned.

Genes: kal:KALB_1452, mpj:MPNE_0790, pth:PTH_0951